KBase model GCF_000758685.1: Fructose and mannose metabolism
Organism: Paenibacillus stellifer
5 reactions and 7 genes.
The model file names no subsystems; reactions are grouped by the subsystem or pathway that their identifiers have in BiGG, VMH, KEGG or MetaCyc, so a group may be only a fragment of its pathway.

1. ATP:D-fructose-1-phosphate 6-phosphotransferase (rxn01492_c0), EC 2.7.1.56
   ATP + D-fructose-1-phosphate <=> ADP + H+ + D-fructose-1,6-bisphosphate  (cytosol)
   Genes: PSTEL_RS09970 and PSTEL_RS06320
   KEGG R02071

2. D-Fructose 1-phosphate D-glyceraldehyde-3-phosphate-lyase (rxn01870_c0), EC 4.1.2.13
   D-fructose-1-phosphate <=> Glycerone-phosphate + D-Glyceraldehyde  (cytosol)
   Genes: PSTEL_RS00945
   KEGG R02568

3. D-Glucitol:NAD+ 2-oxidoreductase (rxn00634_c0), EC 1.1.1.124, 1.1.1.138, 1.1.1.14
   NAD + Sorbitol <=> NADH + H+ + D-Fructose  (cytosol)
   Genes: PSTEL_RS26375
   KEGG R00875

4. D-Mannose 6-phosphate 1,6-phosphomutase (rxn01329_c0), EC 5.4.2.8
   D-mannose-6-phosphate <=> D-Mannose1-phosphate  (cytosol)
   Genes: PSTEL_RS24200
   KEGG R01818

5. GDP:D-mannose-1-phosphate guanylyltransferase (rxn00640_c0), EC 2.7.7.22
   GDP + D-Mannose1-phosphate <=> Phosphate + GDP-mannose  (cytosol)
   Genes: PSTEL_RS01930 and PSTEL_RS05495
   KEGG R00883

Genes: PSTEL_RS09970, PSTEL_RS06320, PSTEL_RS00945, PSTEL_RS01930, PSTEL_RS05495, PSTEL_RS26375, PSTEL_RS24200